Alternate Carbon Metabolism in Mycobacterium tuberculosis variant bovis AF2122/97
Subsystem of No description (dengxiao01/model_contorl), a genome-scale metabolic model of Mycobacterium tuberculosis variant bovis AF2122/97. It holds 5 reactions and 7 genes.
The model file names no subsystems; reactions are grouped by the subsystem or pathway that their identifiers have in BiGG, VMH, KEGG or MetaCyc, so a group may be only a fragment of its pathway.

reaction | equation | compartment | EC | gene rule | PMID
mnxr100679 | (S)-4-hydroxy-2-oxopentanoate <=> pyruvate + acetaldehyde | generic compartment 1 | 4.1.2.52, 4.1.2.n4, 4.1.3.17, 4.1.3.39 | hsaF;BQ2027_MB3564C | -
mnxr146581 | alpha,alpha-trehalose + phosphate <=> alpha,alpha-trehalose 6-phosphate + H2O | generic compartment 1 | 3.1.3.12 | otsB;BQ2027_MB3407 | -
mnxr172016 | UDP + H(+) + alpha,alpha-trehalose 6-phosphate <=> UDP-alpha-D-glucose + D-glucose 6-phosphate | generic compartment 1 | 2.4.1.15 | otsA;BQ2027_MB3520 | -
mnxr188435 | succinyl-CoA <=> (R)-methylmalonyl-CoA | generic compartment 1 | 5.4.99.2 | mutA;BQ2027_MB1529 or mutB;BQ2027_MB1530 | -
mnxr99877 | H(+) + NADPH + dihydroxyacetone phosphate <=> NADP(+) + sn-glycerol 3-phosphate | generic compartment 1 | 1.1.1.49, 1.1.1.8, 1.1.1.94, 1.3.1.20 | gpsA2;gpdA1;BQ2027_MB0579C or gpsA;BQ2027_MB3006C | -